One subsystem of SRR9206296.asm1 (Gibbons-Lab/2021_microbiome_course_data), a genome-scale metabolic model of an organism or community that the file does not name: 13 reactions and 12 genes.
The model file names no subsystems; reactions are grouped by the subsystem or pathway that their identifiers have in BiGG, VMH, KEGG or MetaCyc, so a group may be only a fragment of its pathway.

1. Dihydroxy acid dehydratase  2 3 dihydroxy 3 methylpentanoate
   (R)-2,3-Dihydroxy-3-methylpentanoate => R 2 Oxo 3 methylpentanoate + H2O  (cytosol)
   Genes: k141_33_31

2. Isoleucine dehydrogenase, EC 1.4.1.20, 1.4.1.9
   H2O + L-Isoleucine + Nicotinamide adenine dinucleotide <=> R 2 Oxo 3 methylpentanoate + H+ + Nicotinamide adenine dinucleotide - reduced + Ammonium  (cytosol)

3. Imidazole glycerol 3 phosphate synthase, EC 2.4.2.-, 4.1.3.-
   L-Glutamine + 5-[(5-phospho-1-deoxyribulos-1-ylamino)methylideneamino]-1-(5-phosphoribosyl)imidazole-4-carboxamide => 5-Amino-1-(5-Phospho-D-ribosyl)imidazole-4-carboxamide + D-erythro-1-(Imidazol-4-yl)glycerol 3-phosphate + L-Glutamate + H+  (cytosol)
   Genes: k141_49_34 or (k141_49_32 and k141_49_34)

4. Imidazoleglycerol phosphate dehydratase, EC 4.2.1.19
   D-erythro-1-(Imidazol-4-yl)glycerol 3-phosphate => H2O + 3-(Imidazol-4-yl)-2-oxopropyl phosphate  (cytosol)
   Genes: k141_49_31

5. Histidinol phosphate transaminase, EC 2.6.1.9
   L-Glutamate + 3-(Imidazol-4-yl)-2-oxopropyl phosphate <=> 2-Oxoglutarate + L-Histidinol phosphate  (cytosol)
   Genes: k141_49_30

6. Ornithine transaminase, EC 2.6.1.13
   2-Oxoglutarate + L Ornithine => L-Glutamate 5-semialdehyde + L-Glutamate  (cytosol)
   Genes: k141_50_54

7. Imidazolonepropionase, EC 3.5.2.7
   4-Imidazolone-5-propanoate + H2O => N-Formimidoyl-L-glutamate  (cytosol)
   Genes: k141_31_16

8. Ornithine carbamoyltransferase, EC 2.1.3.3
   Carbamoyl phosphate + L Ornithine <=> L-Citrulline + H+ + Phosphate  (cytosol)
   Genes: k141_2_36

9. Phosphoribosyl AMP cyclohydrolase, EC 3.5.4.19
   H2O + 1-(5-Phosphoribosyl)-AMP => 1-(5-Phosphoribosyl)-5-[(5-phosphoribosylamino)methylideneamino]imidazole-4-carboxamide  (cytosol)
   Genes: k141_49_35

10. Tryptophanase  L cysteine, EC 4.4.1.1, 4.4.1.28, 4.4.1.8
   L-Cysteine + H2O => Hydrogen sulfide + Ammonium + Pyruvate  (cytosol)
   Genes: k141_22_126

11. 2 keto 4 methylthiobutyrate transamination
   2-keto-4-methylthiobutyrate + L-Aspartate => L-Methionine + Oxaloacetate  (cytosol)
   Genes: k141_31_40

12. L methionine S oxide reductase  H2O2
   Hydrogen peroxide + L-Methionine => H2O + L Methionine S oxide  (cytosol)
   Genes: k141_31_17

13. L methionine S oxide reductase  trdrd, EC 1.8.4.13, 1.8.4.14
   L Methionine S oxide + Reduced thioredoxin => H2O + L-Methionine + Oxidized thioredoxin  (cytosol)
   Genes: k141_31_17

Subsystem: Amino acids and related molecules